Cardiolipin Biosynthesis CL(18:1(9Z)/18:1(11Z)/22:5(7Z,10Z,13Z,16Z,19Z)/18:1(11Z)) (SMP0094494, PW095515)

Organism: Rattus norvegicus
Category: Metabolite Pathway / Metabolic

Summary
Cardiolipin (CL) is an important component of the inner mitochondrial membrane where it constitutes about 20% of the total lipid composition. It is essential for the optimal function of numerous enzymes that are involved in mitochondrial energy metabolism (Wikipedia). Cardiolipin biosynthesis occurs mainly in the mitochondria, but there also exists an alternative synthesis route for CDP-diacylglycerol that takes place in the endoplasmic reticulum. This second route may supplement this pathway. All membrane-localized enzymes are coloured dark green in the image. First, dihydroxyacetone phosphate (or glycerone phosphate) from glycolysis is used by the cytosolic enzyme glycerol-3-phosphate dehydrogenase [NAD(+)] to synthesize sn-glycerol 3-phosphate. Second, the mitochondrial outer membrane enzyme glycerol-3-phosphate acyltransferase esterifies an acyl-group to the sn-1 position of sn-glycerol 3-phosphate to form 1-acyl-sn-glycerol 3-phosphate (lysophosphatidic acid or LPA). Third, the enzyme 1-acyl-sn-glycerol-3-phosphate acyltransferase converts LPA into phosphatidic acid (PA or 1,2-diacyl-sn-glycerol 3-phosphate) by esterifying an acyl-group to the sn-2 position of the glycerol backbone. PA is then transferred to the inner mitochondrial membrane to continue cardiolipin synthesis. Fourth, magnesium-dependent phosphatidate cytidylyltransferase catalyzes the conversion of PA into CDP-diacylglycerol. Fifth, CDP-diacylglycerol--glycerol-3-phosphate 3-phosphatidyltransferase synthesizes phosphatidylglycerophosphate (PGP). Sixth, phosphatidylglycerophosphatase and protein-tyrosine phosphatase dephosphorylates PGP to form phosphatidylglycerol (PG). Last, cardiolipin synthase catalyzes the synthesis of cardiolipin by transferring a phosphatidyl group from a second CDP-diacylglycerol to PG. It requires a divalent metal cation cofactor.

Steps
1. NADH + Dihydroxyacetone phosphate + Hydrogen Ion => NAD + Glycerol 3-phosphate; catalyst: Glycerol-3-phosphate dehydrogenase [NAD(+)], cytoplasmic (Gpd1l)
2. Oleoyl-CoA + Glycerol 3-phosphate => Coenzyme A + LPA(18:1(9Z)/0:0); catalyst: Glycerol-3-phosphate acyltransferase 2, mitochondrial (Gpat2)
3. LPA(18:1(9Z)/0:0) + cis-Vaccenoyl-CoA => Coenzyme A + PA(18:1(9Z)/18:1(11Z)); catalyst: 1-acylglycerol-3-phosphate O-acyltransferase 1
4. Transport: PA(18:1(9Z)/18:1(11Z)) [Mitochondrial Outer Membrane] => PA(18:1(9Z)/18:1(11Z)) [Mitochondrial Inner Membrane]
5. Cytidine triphosphate + PA(18:1(9Z)/18:1(11Z)) => CDP-DG(18:1(9Z)/18:1(11Z)) + Pyrophosphate; catalyst: Phosphatidate cytidylyltransferase (Cds2); EC 2.7.7.41
6. CDP-DG(18:1(9Z)/18:1(11Z)) + Glycerol 3-phosphate => Cytidine monophosphate + PGP(18:1(9Z)/18:1(11Z)); catalyst: CDP-diacylglycerol--glycerol-3-phosphate 3-phosphatidyltransferase (Pgs1); EC 2.7.8.5
7. Water + PGP(18:1(9Z)/18:1(11Z)) => PG(18:1(9Z)/18:1(11Z)) + Phosphate; catalyst: Phosphatidylglycerophosphatase and protein-tyrosine phosphatase 1 (Ptpmt1)
8. CDP-DG(22:5(7Z,10Z,13Z,16Z,19Z)/18:1(11Z)) + PG(18:1(9Z)/18:1(11Z)) => CL(18:1(9Z)/18:1(11Z)/22:5(7Z,10Z,13Z,16Z,19Z)/18:1(11Z)) + Cytidine monophosphate; catalyst: Cardiolipin synthase (CMP-forming) (Crls1)

Linked pathways
Glycolysis via Dihydroxyacetone phosphate

Proteins
Phosphatidate cytidylyltransferase (Cds2, G3V8W2); Phosphatidylglycerophosphatase and protein-tyrosine phosphatase 1 (Ptpmt1, G3V7B6); CDP-diacylglycerol--glycerol-3-phosphate 3-phosphatidyltransferase (Pgs1, D4A5W8); Cardiolipin synthase (CMP-forming) (Crls1, Q5U2V5); Glycerol-3-phosphate dehydrogenase [NAD(+)] (Gpd1l, D3ZAP9); Glycerol-3-phosphate acyltransferase 2, mitochondrial (Gpat2, D3ZI76); 1-acylglycerol-3-phosphate O-acyltransferase 1

Metabolites
CDP-DG(18:1(9Z)/18:1(11Z)); CDP-DG(22:5(7Z,10Z,13Z,16Z,19Z)/18:1(11Z)); CL(18:1(9Z)/18:1(11Z)/22:5(7Z,10Z,13Z,16Z,19Z)/18:1(11Z)); Coenzyme A; Cytidine monophosphate; Cytidine triphosphate; Dihydroxyacetone phosphate; Glycerol 3-phosphate; Hydrogen Ion; LPA(18:1(9Z)/0:0); NAD; NADH; Oleoyl-CoA; PA(18:1(9Z)/18:1(11Z)); PG(18:1(9Z)/18:1(11Z)); PGP(18:1(9Z)/18:1(11Z)); Phosphate; Pyrophosphate; Water; cis-Vaccenoyl-CoA

References
PMID 15057822, PMID 22673903, PMID 15489334, PMID 15632090